One subsystem of Flavobacterium_sp__A33_bc77__testmultiplegenomes_RAST_fbamodel_SEED_model (TheMEMOLab/SalmonMicrobialGenomeAtlas_SMGA), a genome-scale metabolic model of Flavobacterium sp.: 3 reactions and 4 genes.
The model file names no subsystems; reactions are grouped by the subsystem or pathway that their identifiers have in BiGG, VMH, KEGG or MetaCyc, so a group may be only a fragment of its pathway.

1. L aspartate 1 carboxy lyase beta alanine forming, EC 4.1.1.11, 4.1.1.15
   L-Aspartate + H+ → CO2 + beta-Alanine  (cytosol_0)
   Genes: Flavobacterium_sp._A33_bc77__testmultiplegenomes.RAST.CDS.2728

2. 3 aminopropanal NAD plus oxidoreductase, EC 1.2.1.-, 1.2.1.19, 1.2.1.3
   NADH + 2 H+ + beta-Alanine ⇌ H2O + NAD + 3-Aminopropanal  (cytosol_0)
   Genes: Flavobacterium_sp._A33_bc77__testmultiplegenomes.RAST.CDS.1037 or Flavobacterium_sp._A33_bc77__testmultiplegenomes.RAST.CDS.776

3. Pantoate beta alanine ligase AMP forming, EC 6.3.2.1
   ATP + beta-Alanine + Pantoate → PPi + AMP + 2 H+ + PAN  (cytosol_0)
   Genes: Flavobacterium_sp._A33_bc77__testmultiplegenomes.RAST.CDS.2729

Subsystem: beta-Alanine metabolism